Pyrimidine synthesis in Streptococcus agalactiae GB00986
Subsystem of AGORA2 Streptococcus agalactiae GB00986, a genome-scale metabolic model of Streptococcus agalactiae GB00986, version 2.01. It holds 22 reactions and 21 genes.

1. Carbamoyl-Phosphate Synthase (Glutamine-Hydrolysing), EC 6.3.5.5
   2 ATP + L-glutamine + H2O + Bicarbonate → 2 ADP + Carbamoyl phosphate + L-glutamate + 2 H+ + phosphate  (cytosol)
   Genes: 1154967.3.395_1.peg or 1154967.3.396_4.peg or 1154967.3.951_4.peg or 1154967.3.952_1.peg
   Rhea 18636; KEGG R00575; MetaNetX MNXR96485

2. aspartate carbamoyltransferase, EC 2.1.3.2
   L-aspartate + Carbamoyl phosphate → N-Carbamoyl-L-aspartate + H+ + phosphate  (cytosol)
   Genes: 1154967.3.397_5.peg
   Rhea 20016; KEGG R01397; MetaNetX MNXR96080

3. Dihydroorotase, EC 3.5.2.3
   (S)-dihydroorotate + H2O ⇌ N-Carbamoyl-L-aspartate + H+  (cytosol)
   Genes: 1154967.3.375_6.peg or 1154967.3.398_6.peg or 1154967.3.606_6.peg
   Rhea 24299; KEGG R01993; MetaNetX MNXR97428

4. CTP Synthase (Glutamine), EC 6.3.4.2
   ATP + L-glutamine + H2O + UTP → ADP + CTP + L-glutamate + 2 H+ + phosphate  (cytosol)
   Genes: 1154967.3.289_19.peg
   Rhea 26429; KEGG R00573; MetaNetX MNXR96945

5. Fumarate dependent DHORD, EC 1.3.98.1
   (S)-dihydroorotate + Fumarate → Orotate + Succinate  (cytosol)
   Genes: 1154967.3.55_9.peg

6. Orotidine-5-phosphate pyrophosphate phosphoribosyltransferase, EC 2.4.2.10
   Orotate + 5-Phospho-alpha-D-ribose 1-diphosphate → Orotidine 5-phosphate + Diphosphate  (cytosol)
   Genes: 1154967.3.399_13.peg
   MetaNetX MNXR69599

7. Orotidine-5-Phosphate Decarboxylase, EC 4.1.1.23
   H+ + Orotidine 5-phosphate → CO2 + UMP  (cytosol)
   Genes: 1154967.3.400_14.peg
   Rhea 11599; KEGG R00965; MetaNetX MNXR102190

8. Uridine Kinase (ATP:Uridine), EC 2.7.1.213, 2.7.1.48
   ATP + Uridine → ADP + H+ + UMP  (cytosol)
   Genes: SAG0376_RS113810 or udk
   KEGG R00964; MetaNetX MNXR105162

9. cytidine kinase (dCTP:Cytidine), EC 2.7.1.48
   Cytidine + dCTP → CMP + dCDP + H+  (cytosol)
   Genes: SAG0376_RS113810
   MetaNetX MNXR73903

10. cytidine kinase (dUTP:Cytidine), EC 2.7.1.48
   Cytidine + dUTP → CMP + dUDP + H+  (cytosol)
   Genes: SAG0376_RS113810
   MetaNetX MNXR73904

11. cytidine kinase (dATP:Cytidine), EC 2.7.1.48
   Cytidine + dATP → CMP + dADP + H+  (cytosol)
   Genes: SAG0376_RS113810
   MetaNetX MNXR59265

12. cytidine kinase (dGTP:Cytidine), EC 2.7.1.48
   Cytidine + dGTP → CMP + dGDP + H+  (cytosol)
   Genes: SAG0376_RS113810
   MetaNetX MNXR73843

13. cytidine kinase (dTTP:Cytidine), EC 2.7.1.48
   Cytidine + dTTP → CMP + dTDP + H+  (cytosol)
   Genes: SAG0376_RS113810
   MetaNetX MNXR73844

14. uridine kinase (GTP:Uridine), EC 2.7.1.48
   GTP + Uridine → GDP + H+ + UMP  (cytosol)
   Genes: SAG0376_RS113810 or udk
   KEGG R00968; MetaNetX MNXR105163

15. uridine kinase (ITP:Uridine), EC 2.7.1.48
   ITP(3-) + Uridine → H+ + IDP(3-) + UMP  (cytosol)
   Genes: SAG0376_RS113810 or udk
   KEGG R00970; MetaNetX MNXR105164

16. uridine kinase (UTP:Uridine), EC 2.7.1.48
   Uridine + UTP → H+ + UDP + UMP  (cytosol)
   Genes: SAG0376_RS113810
   MetaNetX MNXR73712

17. uridine kinase (dCTP:Uridine), EC 2.7.1.48
   dCTP + Uridine → dCDP + H+ + UMP  (cytosol)
   Genes: SAG0376_RS113810
   MetaNetX MNXR73895

18. uridine kinase (dUTP:Uridine), EC 2.7.1.48
   dUTP + Uridine → dUDP + H+ + UMP  (cytosol)
   Genes: SAG0376_RS113810
   MetaNetX MNXR73896

19. uridine kinase (dATP:Uridine), EC 2.7.1.48
   dATP + Uridine → dADP + H+ + UMP  (cytosol)
   Genes: SAG0376_RS113810
   MetaNetX MNXR59266

20. uridine kinase (dGTP:Uridine), EC 2.7.1.48
   dGTP + Uridine → dGDP + H+ + UMP  (cytosol)
   Genes: SAG0376_RS113810
   MetaNetX MNXR73814

21. uridine kinase (dTTP:Uridine), EC 2.7.1.48
   dTTP + Uridine → dTDP + H+ + UMP  (cytosol)
   Genes: SAG0376_RS113810
   MetaNetX MNXR73845

22. yUMP synthetase, EC 4.2.1.70
   alpha-D-Ribose 5-phosphate + uracil ⇌ H2O + Pseudouridine 5-phosphate  (cytosol)
   Genes: (SAG0376_RS118640 and SAG0376_RS113225) or ((WP_001222206.1 or SAG0376_RS117515) and (SAG0376_RS118205 or SAG0376_RS113695) and unknown genes and SAG0376_RS115470 and unknown gene)
   MetaNetX MNXR70083